Butanoate metabolism in an organism or community that the file does not name
Subsystem of Automatically generated from KEGG database (eljungqvist/eciGEL), a genome-scale metabolic model of an organism or community that the file does not name. It holds 25 reactions and 29 genes.

- NAD+ + (R)-Malate <-> NADH + CO2 + Pyruvate in the cytosol. (R)-Malate:NAD+ oxidoreductase (decarboxylating) (EC 1.1.1.83), encoded by IB49_09780. Included by getKEGGModelForOrganism (using HMMs)
- CO2 + (S)-2-Acetolactate <-> 2 Pyruvate + H+ in the cytosol. pyruvate:pyruvate acetaldehydetransferase (decarboxylating); (EC 2.2.1.6), encoded by IB49_05185 or IB49_05180. Included by getKEGGModelForOrganism (using HMMs)
- CoA + Pyruvate + 2 Oxidized ferredoxin -> CO2 + Acetyl-CoA + H+ + 2 Reduced ferredoxin in the cytosol. pyruvate:ferredoxin 2-oxidoreductase (CoA-acetylating) (EC 1.2.7.1, 1.2.7.11), encoded by IB49_16750 or IB49_16755. Included by getKEGGModelForOrganism (using HMMs)
- 2 Acetyl-CoA <-> CoA + Acetoacetyl-CoA in the cytosol. acetyl-CoA:acetyl-CoA C-acetyltransferase (EC 2.3.1.9, 2.3.1.16), encoded by IB49_09535 or IB49_01860 or IB49_07135 or IB49_05740. Included by getKEGGModelForOrganism (using HMMs)
- NADP+ + (S)-3-Hydroxybutanoyl-CoA <-> NADPH + H+ + Acetoacetyl-CoA in the cytosol. (S)-3-Hydroxybutanoyl-CoA:NADP+ oxidoreductase (EC 1.1.1.157), encoded by IB49_09530 or IB49_12160. Included by getKEGGModelForOrganism (using HMMs)
- NADP+ + (R)-3-Hydroxybutanoyl-CoA <-> NADPH + H+ + Acetoacetyl-CoA in the cytosol. (R)-3-Hydroxybutanoyl-CoA:NADP+ oxidoreductase (EC 1.1.1.36), encoded by IB49_16180. Included by getKEGGModelForOrganism (using HMMs)
- Pyruvate + 4-Aminobutanoate <-> L-Alanine + Succinate semialdehyde in the cytosol. 4-aminobutanoate:pyruvate aminotransferase (EC 2.6.1.96), encoded by IB49_17520. Included by getKEGGModelForOrganism (using HMMs)
- H2O + NADP+ + Succinate semialdehyde -> NADPH + Succinate + 2 H+ in the cytosol. succinate-semialdehyde:NADP+ oxidoreductase (EC 1.2.1.16, 1.2.1.79), encoded by IB49_05715. Included by getKEGGModelForOrganism (using HMMs)
- FAD + Succinate + H+ -> Fumarate + FADH2 in the cytosol. succinate:quinone oxidoreductase (EC 1.3.5.1, 1.3.5.4), encoded by IB49_05240. Included by getKEGGModelForOrganism (using HMMs)
- 2-Oxoglutarate + 4-Aminobutanoate <-> L-Glutamate + Succinate semialdehyde in the cytosol. 4-aminobutanoate:2-oxoglutarate aminotransferase (EC 2.6.1.19), encoded by IB49_11235 or IB49_17520. Included by getKEGGModelForOrganism (using HMMs)
- NADPH + H+ + Succinyl-CoA <-> NADP+ + CoA + Succinate semialdehyde in the cytosol. succinate-semialdehyde:NADP+ oxidoreductase (CoA-acylating) (EC 1.2.1.76), encoded by IB49_01455. Included by getKEGGModelForOrganism (using HMMs)
- NADP+ + 4-Hydroxybutanoic acid <-> NADPH + H+ + Succinate semialdehyde in the cytosol. 4-hydroxybutanoate:NADP+ oxidoreductase (EC 1.1.1.-), encoded by IB49_17995. Included by getKEGGModelForOrganism (using HMMs)
- NAD+ + CoA + Butanal <-> NADH + H+ + Butanoyl-CoA in the cytosol. butanal:NAD+ oxidoreductase (CoA-acylating) (EC 1.2.1.10, 1.2.1.57, 1.2.1.87), encoded by IB49_02205. Included by getKEGGModelForOrganism (using HMMs)
- ATP + CoA + Acetoacetate -> Diphosphate + AMP + Acetoacetyl-CoA in the cytosol. Acetoacetate:CoA ligase (AMP-forming) (EC 6.2.1.16), encoded by IB49_17760. Included by getKEGGModelForOrganism (using HMMs)
- ADP + Butanoylphosphate -> ATP + Butanoic acid in the cytosol. ATP:butanoate 1-phosphotransferase (EC 2.7.2.7), encoded by IB49_03690. Included by getKEGGModelForOrganism (using HMMs)
- ATP + CoA + Butanoic acid -> Diphosphate + AMP + Butanoyl-CoA in the cytosol. Butanoate:CoA ligase (AMP-forming) (EC 6.2.1.2), encoded by IB49_05325. Included by getKEGGModelForOrganism (using HMMs)
- NADH + H+ + Diacetyl <-> NAD+ + (R)-Acetoin in the cytosol. (R)-Acetoin:NAD+ oxidoreductase (EC 1.1.1.303), encoded by IB49_16180. Included by getKEGGModelForOrganism (using HMMs)
- NAD+ + (R,R)-Butane-2,3-diol <-> NADH + H+ + (R)-Acetoin in the cytosol. (R,R)-Butane-2,3-diol:NAD+ oxidoreductase (EC 1.1.1.4), encoded by IB49_16180. Included by getKEGGModelForOrganism (using HMMs)
- NAD+ + meso-2,3-Butanediol <-> NADH + H+ + (R)-Acetoin in the cytosol. meso-2,3-butanediol:NAD+ oxidoreductase [(R)-acetoin forming] (EC 1.1.1.-), encoded by IB49_00335 or IB49_16180. Included by getKEGGModelForOrganism (using HMMs)
- (S)-3-Hydroxybutanoyl-CoA <-> H2O + Crotonoyl-CoA in the cytosol. (S)-3-hydroxybutanoyl-CoA hydro-lyase (EC 4.2.1.17), encoded by IB49_09530 or IB49_18375 or IB49_05315. Included by getKEGGModelForOrganism (using HMMs)
- Crotonoyl-CoA + FADH2 -> FAD + H+ + Butanoyl-CoA in the cytosol. butanoyl-CoA:electron-transfer flavoprotein 2,3-oxidoreductase (EC 1.3.3.6, 1.3.8.1, 1.3.8.7, 1.3.99.-), encoded by IB49_09520 or IB49_15415 or IB49_05755. Included by getKEGGModelForOrganism (using HMMs)
- (S)-3-Hydroxybutanoyl-CoA <-> (R)-3-Hydroxybutanoyl-CoA in the cytosol. (S)-3-Hydroxybutanoyl-CoA 3-epimerase (EC 5.1.2.3), encoded by IB49_09530. Included by getKEGGModelForOrganism (using HMMs)
- NADPH + H+ + Butanal <-> NADP+ + 1-Butanol in the cytosol. rxn02528 (EC 1.1.1.-), encoded by IB49_06615. Included by getKEGGModelForOrganism (using HMMs)
- NAD+ + (S,S)-Butane-2,3-diol <-> NADH + H+ + (S)-Acetoin in the cytosol. (S,S)-Butane-2,3-diol:NAD+ oxidoreductase (EC 1.1.1.76), encoded by IB49_00335 or IB49_16180. Included by getKEGGModelForOrganism (using HMMs)
- NADH + H+ + Diacetyl <-> NAD+ + (S)-Acetoin in the cytosol. (S)-acetoin:NAD+ oxidoreductase (EC 1.1.1.304), encoded by IB49_00335 or IB49_16180. Included by getKEGGModelForOrganism (using HMMs)